De Novo Triacylglycerol Biosynthesis TG(20:0/18:0/24:1(15Z)) (SMP0152627)

Organism: Bos taurus
Category: Metabolite Pathway / Metabolic
Propagated by homology from SMP0018942

Description
A triglyceride (TG, triacylglycerol, TAG, or triacylglyceride) is an ester derived from glycerol and three fatty acids. Triglycerides are the main constituents of body fat in humans and other animals, as well as vegetable fat. They are also present in the blood to enable the bidirectional transference of adipose fat and blood glucose from the liver, and are a major component of human skin oils. (Wikipedia) De novo biosynthesis of triglycerides is also known as the phosphatidic acid pathway, and it is mainly associated with the liver and adipose tissue. All membrane-localized enzymes are coloured dark green in the image. First, dihydroxyacetone phosphate (or glycerone phosphate) from glycolysis is used by the cytosolic enzyme glycerol-3-phosphate dehydrogenase [NAD(+)] to synthesize sn-glycerol 3-phosphate. Second, the mitochondrial outer membrane enzyme glycerol-3-phosphate acyltransferase esterifies an acyl-group to the sn-1 position of sn-glycerol 3-phosphate to form 1-acyl-sn-glycerol 3-phosphate (lysophosphatidic acid or LPA). The next three steps are localized to the endoplasmic reticulum membrane. The enzyme 1-acyl-sn-glycerol-3-phosphate acyltransferase converts LPA into phosphatidic acid (1,2-diacyl-sn-glycerol 3-phosphate) by esterifying an acyl-group to the sn-2 position of the glycerol backbone. Next, magnesium-dependent phosphatidate phosphatase catalyzes the conversion of phosphatidic acid into diacylglycerol. Last, the enzyme diacylglycerol O-acyltransferase synthesizes triacylglycerol from diacylglycerol and a fatty acyl-CoA.

Reactions among these elements
1. Dihydroxyacetone phosphate + NADH => Glycerol 3-phosphate + NAD; catalyst: Glycerol-3-phosphate dehydrogenase [NAD(+)], cytoplasmic (GPD1)
2. Eicosanoyl-CoA + Glycerol 3-phosphate => Coenzyme A + LysoPA(20:0/0:0); catalyst: Glycerol-3-phosphate acyltransferase (GNPAT)
3. LysoPA(20:0/0:0) + Stearoyl-CoA => Coenzyme A + PA(20:0/18:0); catalyst: 1-Acyl-sn-glycerol-3-phosphate acyltransferase (AGPAT1)
4. PA(20:0/18:0) + Water => DG(20:0/18:0/0:0) + Phosphate; catalyst: Phosphatidate phosphatase
5. DG(20:0/18:0/0:0) + Nervonoyl-CoA => TG(20:0/18:0/24:1(15Z)) + Coenzyme A; catalyst: Diacylglycerol O-acyltransferase

Proteins
Glycerol-3-phosphate dehydrogenase [NAD(+)], cytoplasmic (GPD1, Q5EA88)

Metabolites
Coenzyme A; DG(20:0/18:0/0:0); Dihydroxyacetone phosphate; Eicosanoyl-CoA; Glycerol 3-phosphate; Hydrogen Ion; LysoPA(20:0/0:0); NAD; NADH; Nervonoyl-CoA; PA(20:0/18:0); Phosphate; Stearoyl-CoA; TG(20:0/18:0/24:1(15Z)); Water

References
PMID 16305752, PMID 16276094, PMID 11860120, PMID 19393038, PMID 11827942, PMID 12077321